glycine biosynthesis II in Holdemanella biformis
Subsystem of 1735.0 (lanl/friendlyNets), a genome-scale metabolic model of Holdemanella biformis. It holds 3 reactions.
The model file names no subsystems; reactions are grouped by the subsystem or pathway that their identifiers have in BiGG, VMH, KEGG or MetaCyc, so a group may be only a fragment of its pathway.

1. RXN-8629 (rxn25042_c0), EC 1.8.1.4
   DIHYDROLIPOYL-GCVH + NAD -> PROTEIN-LIPOYLLYSINE + NADH + H+  (cytosol)

2. glycine:H-protein-lipoyllysine oxidoreductase (decarboxylating, acceptor-amino-methylating) (rxn19764_c0), EC 1.4.4.2
   Glycine + H+ + PROTEIN-LIPOYLLYSINE -> CO2 + AMINOMETHYLDIHYDROLIPOYL-GCVH  (cytosol)

3. [protein]-8-S-aminomethyldihydrolipoyllysine:tetrahydrofolate aminomethyltransferase (ammonia-forming) (rxn19766_c0), EC 2.1.2.10
   AMINOMETHYLDIHYDROLIPOYL-GCVH + Tetrahydrofolate -> NH3 + 5-10-Methylenetetrahydrofolate + DIHYDROLIPOYL-GCVH  (cytosol)